Glycine degradation in Homo sapiens
Subsystem of S1SBMLmodel (Ilchaffurin/Cobrapy_analysis_internship), a genome-scale metabolic model of Homo sapiens. It holds 6 reactions and 6 genes.

1. GLYATm Acetyl-CoA + Glycine --> CoA + L-2-Amino-3-oxobutanoic acid, EC 2.3.1.29
   Acetyl-CoA + Glycine <-> CoA + L-2-Amino-3-oxobutanoic acid  (mitochondrion)
   Genes: GCAT

2. AOBUTDsm L-2-Amino-3-oxobutanoic acid --> Aminoacetone + CO2, EC 1.1.1.381
   H + L-2-Amino-3-oxobutanoic acid -> CO2 + Aminoacetone  (mitochondrion)
   Genes: Non-enzymatic

3. AACTOORm MitoCore Aminoacetone + H2O + Oxygen --> Methylglyoxal + Ammonia + Hydrogen peroxide, EC 1.4.3.4
   H2O + Oxygen + Aminoacetone -> Hydrogen peroxide + Ammonia + Methylglyoxal  (mitochondrion)
   Genes: MAOB

4. LGTHLm MitoCore Glutathione + Methylglyoxal -->(R)-S-Lactoylglutathione, EC 4.4.1.5
   Methylglyoxal + Glutathione <-> (R)-S-Lactoylglutathione  (mitochondrion)
   Genes: GLO1

5. GLYOXm (R)-S-Lactoylglutathione + H2O --> Glutathione + (R)-Lactate, EC 3.1.2.6
   H2O + (R)-S-Lactoylglutathione -> H + Glutathione + (R)-Lactate  (mitochondrion)
   Genes: HAGH

6. LDH Dm MitoCore (R)-Lactate + NAD+ --> Pyruvate + NADH + H+, EC 1.1.1.28
   NAD + (R)-Lactate <-> H + NADH + Pyruvate  (mitochondrion)
   Genes: LDHD